A KEGG organism pathway
Organism: Papilio polytes (common Mormon) (Eukaryotes > Animals > Insects > Lepidoptera)
The steps and any description are KEGG's general ones. This genome's genes are matched to them by orthology.

[Reaction sequence 1]
1. Glycine => 5-Aminolevulinate. Succinyl-CoA + Glycine <=> 5-Aminolevulinate + CoA + CO2 (R00830, EC 2.3.1.37). Catalysed by 5-aminolevulinate synthase: Alas (106106061).
2. 5-Aminolevulinate => Porphobilinogen. 2 5-Aminolevulinate <=> Porphobilinogen + 2 H2O (R00036, EC 4.2.1.24). Catalysed by porphobilinogen synthase: Hsc70-3 (106107760).
3. Porphobilinogen => Hydroxymethylbilane. 4 Porphobilinogen + H2O <=> Hydroxymethylbilane + 4 Ammonia (R00084, EC 2.5.1.61). Catalysed by hydroxymethylbilane synthase: l(3)02640 (106108767).
4. Hydroxymethylbilane => Uroporphyrinogen III. Hydroxymethylbilane <=> Uroporphyrinogen III + H2O (R03165, EC 4.2.1.75). Catalysed by uroporphyrinogen-III synthase: Uros1 (106102173).
5. Uroporphyrinogen III => Coproporphyrinogen III. Uroporphyrinogen III <=> Coproporphyrinogen III + 4 CO2 (R03197, EC 4.1.1.37). Catalysed by uroporphyrinogen decarboxylase: Urod (106100607).
6. Coproporphyrinogen III => Protoporphyrinogen IX. Coproporphyrinogen III + Oxygen <=> Protoporphyrinogen IX + 2 CO2 + 2 H2O (R03220, EC 1.3.3.3). Catalysed by coproporphyrinogen III oxidase: Coprox (106103944).
7. Protoporphyrinogen IX => Protoporphyrin. Protoporphyrinogen IX + 3 Oxygen <=> Protoporphyrin + 3 Hydrogen peroxide (R03222, EC 1.3.3.4). Catalysed by protoporphyrinogen/coproporphyrinogen III oxidase: Ppox (106103524).
8. Protoporphyrin => Heme. Protoporphyrin + Fe2+ <=> Heme + 2 H+ (R00310, EC 4.98.1.1). Catalysed by protoporphyrin/coproporphyrin ferrochelatase: FeCH (106107977).

[Reaction sequence 2]
1. IMP => N6-(1,2-Dicarboxyethyl)-AMP. GTP + IMP + L-Aspartate <=> GDP + Orthophosphate + N6-(1,2-Dicarboxyethyl)-AMP (R01135, EC 6.3.4.4). Catalysed by adenylosuccinate synthase: Adss (106101143).
2. N6-(1,2-Dicarboxyethyl)-AMP => AMP. N6-(1,2-Dicarboxyethyl)-AMP <=> Fumarate + AMP (R01083, EC 4.3.2.2). Catalysed by adenylosuccinate lyase: Adsl (106107143).
3. AMP => ADP. ATP + AMP <=> 2 ADP (R00127, EC 2.7.4.3). Catalysed by adenylate kinase: 106105394, 106108070, Ak1 (106109987), Ak2 (106111776); adenylate kinase: Ak6 (106099241); adenylate/nucleoside-diphosphate kinase: 106109261. Alternatively: Nucleoside triphosphate + AMP <=> NDP + ADP (R00333, EC 2.7.4.10). Catalysed by nucleoside-triphosphate--adenylate kinase: Ak3 (106111231).
4. ADP => ATP. ATP + NDP <=> ADP + Nucleoside triphosphate (R00331, EC 2.7.4.6). Catalysed by nucleoside-diphosphate kinase: nmdyn-D7 (106100466), 106100577, nmdyn-D6 (106105273), awd (106107956); adenylate/nucleoside-diphosphate kinase: 106109261.

[Reaction sequence 3]
1. UMP <=> UDP. ATP + UMP <=> ADP + UDP (R00158, EC 2.7.4.14). Catalysed by UMP-CMP kinase: Dak1 (106102149).
2. UDP <=> UTP. ATP + UDP <=> ADP + UTP (R00156, EC 2.7.4.6). Catalysed by nucleoside-diphosphate kinase: nmdyn-D7, 106100577, nmdyn-D6, awd; adenylate/nucleoside-diphosphate kinase: 106109261.
3. UTP => CTP. ATP + UTP + Ammonia <=> ADP + Orthophosphate + CTP (R00571, EC 6.3.4.2). Catalysed by CTP synthase: Ctps (106103732). Alternatively: ATP + UTP + L-Glutamine + H2O <=> ADP + Orthophosphate + CTP + L-Glutamate (R00573, EC 6.3.4.2). Catalysed by CTP synthase: Ctps.
4. CTP <=> CDP. ATP + CDP <=> ADP + CTP (R00570, EC 2.7.4.6). Catalysed by nucleoside-diphosphate kinase: nmdyn-D7, 106100577, nmdyn-D6, awd; adenylate/nucleoside-diphosphate kinase: 106109261.

[Reaction sequence 4]
1. Tetrahydrofolate => 5,10-Methylenetetrahydrofolate. 5,10-Methylenetetrahydrofolate + Glycine + H2O <=> Tetrahydrofolate + L-Serine (R00945, EC 2.1.2.1). Catalysed by glycine hydroxymethyltransferase: Shmt (106107417).
2. 5,10-Methylenetetrahydrofolate <=> 5,10-Methenyltetrahydrofolate. 5,10-Methylenetetrahydrofolate + NADP+ <=> 5,10-Methenyltetrahydrofolate + NADPH (R01220, EC 1.5.1.5). Catalysed by methylenetetrahydrofolate dehydrogenase (NADP+) / methenyltetrahydrofolate cyclohydrolase / formyltetrahydrofolate synthetase: pug (106101093). Alternatively: 5,10-Methylenetetrahydrofolate + NAD+ <=> 5,10-Methenyltetrahydrofolate + NADH (R01218, EC 1.5.1.15). Catalysed by methylenetetrahydrofolate dehydrogenase(NAD+) / 5,10-methenyltetrahydrofolate cyclohydrolase: Nmdmc (106111556).
3. 5,10-Methenyltetrahydrofolate <=> 10-Formyltetrahydrofolate. 5,10-Methenyltetrahydrofolate + H2O <=> 10-Formyltetrahydrofolate + H+ (R01655, EC 3.5.4.9). Catalysed by methylenetetrahydrofolate dehydrogenase (NADP+) / methenyltetrahydrofolate cyclohydrolase / formyltetrahydrofolate synthetase: pug; methylenetetrahydrofolate dehydrogenase(NAD+) / 5,10-methenyltetrahydrofolate cyclohydrolase: Nmdmc.
4. 10-Formyltetrahydrofolate => Tetrahydrofolate. Tetrahydrofolate + Formate + ATP <=> ADP + Orthophosphate + 10-Formyltetrahydrofolate (R00943, EC 6.3.4.3). Catalysed by methylenetetrahydrofolate dehydrogenase (NADP+) / methenyltetrahydrofolate cyclohydrolase / formyltetrahydrofolate synthetase: pug.

[Reaction sequence 5]
1. Octanoyl-[acp] => [Glycine cleavage system H]-N6-octanoyl-L-lysine. Octanoyl-[acp] + Glycine cleavage system H <=> [Glycine cleavage system H]-N6-octanoyl-L-lysine + Acyl-carrier protein (R12428, EC 2.3.1.181). Catalysed by lipoyl(octanoyl) transferase 2: Lipt2 (106108050).
2. [Glycine cleavage system H]-N6-octanoyl-L-lysine => Dihydrolipoylprotein. [Glycine cleavage system H]-N6-octanoyl-L-lysine + [Fe-S] cluster scaffold protein carrying a [4Fe-4S]2+ cluster + 2 S-Adenosyl-L-methionine + 2 Reduced [2Fe-2S] ferredoxin + 8 H+ <=> Dihydrolipoylprotein + [Fe-S] cluster scaffold protein + 2 Hydrogen sulfide + 4 Fe2+ + 2 L-Methionine + 2 5'-Deoxyadenosine + 2 Oxidized [2Fe-2S] ferredoxin (R12424, EC 2.8.1.8). Catalysed by lipoyl synthase: Las (106104950).
3. Dihydrolipoylprotein => Enzyme N6-(dihydrolipoyl)lysine. Dihydrolipoylprotein + Lipoyl-carrier protein E2 <=> Glycine cleavage system H + Enzyme N6-(dihydrolipoyl)lysine (R12432, EC 2.3.1.204). Catalysed by lipoyltransferase 1: Lipt1 (106100732).

[Reaction sequence 6]
1. L-Glutamate => gamma-L-Glutamyl-L-cysteine. ATP + L-Glutamate + L-Cysteine <=> ADP + Orthophosphate + gamma-L-Glutamyl-L-cysteine (R00894, EC 6.3.2.2). Catalysed by glutamate---cysteine ligase catalytic subunit: Gclc (106111158); glutamate---cysteine ligase regulatory subunit: Gclm (106111942).
2. gamma-L-Glutamyl-L-cysteine => Glutathione. ATP + gamma-L-Glutamyl-L-cysteine + Glycine <=> ADP + Orthophosphate + Glutathione (R00497, EC 6.3.2.3). Catalysed by glutathione synthase: 106102890.

[Reaction sequence 7 (genes listed for only part of it)]
1. 4-Hydroxybenzoate + all-trans-Polyprenyl diphosphate => 4-Hydroxy-3-polyprenylbenzoate. Reaction R05000. No gene is listed for this step.
2. 4-Hydroxy-3-polyprenylbenzoate => 3,4-Dihydroxy-5-polyprenylbenzoate. 4-Hydroxy-3-polyprenylbenzoate + 2 Reduced [2Fe-2S] ferredoxin + Oxygen + 2 H+ <=> 3,4-Dihydroxy-5-polyprenylbenzoate + 2 Oxidized [2Fe-2S] ferredoxin + H2O (R08770, EC 1.14.15.45). Catalysed by 4-hydroxy-3-polyprenylbenzoate 5-hydroxylase / 2-methoxy-6-polyprenylphenol 4-hydroxylase: Coq6 (106101172).
3. 3,4-Dihydroxy-5-polyprenylbenzoate => 3-Methoxy-4-hydroxy-5-polyprenylbenzoate. 3,4-Dihydroxy-5-polyprenylbenzoate + S-Adenosyl-L-methionine <=> 3-Methoxy-4-hydroxy-5-polyprenylbenzoate + S-Adenosyl-L-homocysteine (R08771, EC 2.1.1.114). Catalysed by polyprenyldihydroxybenzoate methyltransferase / 3-demethylubiquinol 3-O-methyltransferase: Coq3 (106111618).
4. 3-Methoxy-4-hydroxy-5-polyprenylbenzoate => 2-Polyprenyl-6-methoxyphenol. 3-Methoxy-4-hydroxy-5-polyprenylbenzoate <=> 2-Polyprenyl-6-methoxyphenol + CO2 (R08772, EC 4.1.1.130). Catalysed by 4-hydroxy-3-methoxy-5-polyprenylbenzoate decarboxylase: Coq4 (106108026).
5. 2-Polyprenyl-6-methoxyphenol => 2-Methoxy-6-all-trans-polyprenyl-1,4-benzoquinol. 2-Polyprenyl-6-methoxyphenol + 2 Reduced [2Fe-2S] ferredoxin + Oxygen + 2 H+ <=> 2-Methoxy-6-all-trans-polyprenyl-1,4-benzoquinol + 2 Oxidized [2Fe-2S] ferredoxin + H2O (R13426, EC 1.14.15.46). Catalysed by 4-hydroxy-3-polyprenylbenzoate 5-hydroxylase / 2-methoxy-6-polyprenylphenol 4-hydroxylase: Coq6.
6. 2-Methoxy-6-all-trans-polyprenyl-1,4-benzoquinol => 5-Methoxy-2-methyl-3-(all-trans-polyprenyl)benzene-1,4-diol. S-Adenosyl-L-methionine + 2-Methoxy-6-all-trans-polyprenyl-1,4-benzoquinol <=> S-Adenosyl-L-homocysteine + 5-Methoxy-2-methyl-3-(all-trans-polyprenyl)benzene-1,4-diol (R09737, EC 2.1.1.201). Catalysed by 2-methoxy-6-polyprenyl-1,4-benzoquinol methylase: Coq5 (106107563).
7. 5-Methoxy-2-methyl-3-(all-trans-polyprenyl)benzene-1,4-diol => 2-Polyprenyl-3-methyl-6-methoxy-1,4-benzoquinone. Reaction R13456. No gene is listed for this step.
8. 2-Polyprenyl-3-methyl-6-methoxy-1,4-benzoquinone => 2-Polyprenyl-3-methyl-5-hydroxy-6-methoxy-1,4-benzoquinone. 2-Polyprenyl-3-methyl-6-methoxy-1,4-benzoquinone + NADH + Oxygen <=> 2-Polyprenyl-3-methyl-5-hydroxy-6-methoxy-1,4-benzoquinone + NAD+ + H2O (R13408, EC 1.14.13.253). Catalysed by 3-demethoxyubiquinone 3-hydroxylase (NADH): Coq7 (106099261).
9. 2-Polyprenyl-3-methyl-5-hydroxy-6-methoxy-1,4-benzoquinone => Ubiquinone. 2-Polyprenyl-3-methyl-5-hydroxy-6-methoxy-1,4-benzoquinone + S-Adenosyl-L-methionine <=> Ubiquinone + S-Adenosyl-L-homocysteine (R08781, EC 2.1.1.64). Catalysed by polyprenyldihydroxybenzoate methyltransferase / 3-demethylubiquinol 3-O-methyltransferase: Coq3.

[Reaction sequence 8 (genes listed for only part of it)]
1. D-Glucose 1-phosphate => UDP-glucose. UTP + D-Glucose 1-phosphate <=> Diphosphate + UDP-glucose (R00289, EC 2.7.7.9). Catalysed by UTP--glucose-1-phosphate uridylyltransferase: UGP (106110167).
2. UDP-glucose => UDP-glucuronate. UDP-glucose + H2O + 2 NAD+ <=> UDP-glucuronate + 2 NADH + 2 H+ (R00286, EC 1.1.1.22). Catalysed by UDPglucose 6-dehydrogenase: sgl (106101258).
3. UDP-glucuronate => beta-D-Glucuronoside. UDP-glucuronate + ROH <=> UDP + beta-D-Glucuronoside (R01383, EC 2.4.1.17). Catalysed by glucuronosyltransferase: 106099982, Ugt2 (106101192), 106103742, 106103761, 106103776, 106103781, 106103790, UGT47A1 (106103874), 106103998, 106104006, 106104025, 106104045, 106104122, 106104134, 106104149, 106104172, 106104180, UGT48C1 (106104205), 106104271, 106104272, 106104273, UGT44A1 (106104353), 106104398, 106104399, 106105288, 106105321, 106105332, 106105420, 106105580, 106105590, 106105602, Ugt37C1 (106108489), 106110141, 106111505, 106111623, 106111624.
4. beta-D-Glucuronoside => D-Glucuronate. H2O + beta-D-Glucuronoside <=> D-Glucuronate + Alcohol (R01478, EC 3.2.1.31). Catalysed by beta-glucuronidase: 106108649.
5. D-Glucuronate => L-Gulonate. L-Gulonate + NADP+ <=> D-Glucuronate + NADPH + H+ (R01481, EC 1.1.1.2). Catalysed by alcohol dehydrogenase (NADP+): 106103870, 106104344.
6. L-Gulonate => L-Gulono-1,4-lactone. L-Gulono-1,4-lactone + H2O <=> L-Gulonate (R02933, EC 3.1.1.17). Catalysed by gluconolactonase: 106103945, 106103975, 106103985, 106110291, 106110355.
7. L-Gulono-1,4-lactone => Ascorbate. Reaction R03184 then R00647 or R10053. No gene is listed for this step.

[Reaction sequence 9]
1. L-Glutamine => Carbamoyl phosphate. 2 ATP + L-Glutamine + HCO3- + H2O <=> 2 ADP + Orthophosphate + L-Glutamate + Carbamoyl phosphate (R00575, EC 6.3.5.5). Catalysed by carbamoyl-phosphate synthase / aspartate carbamoyltransferase / dihydroorotase: rudimentary (106109245).
2. Carbamoyl phosphate => N-Carbamoyl-L-aspartate. Carbamoyl phosphate + L-Aspartate <=> Orthophosphate + N-Carbamoyl-L-aspartate (R01397, EC 2.1.3.2). Catalysed by carbamoyl-phosphate synthase / aspartate carbamoyltransferase / dihydroorotase: rudimentary.
3. N-Carbamoyl-L-aspartate => (S)-Dihydroorotate. (S)-Dihydroorotate + H2O <=> N-Carbamoyl-L-aspartate (R01993, EC 3.5.2.3). Catalysed by carbamoyl-phosphate synthase / aspartate carbamoyltransferase / dihydroorotase: rudimentary.
4. (S)-Dihydroorotate => Orotate. (S)-Dihydroorotate + Quinone <=> Orotate + Hydroquinone (R01868, EC 1.3.5.2). Catalysed by dihydroorotate dehydrogenase: Dhod (106103019).
5. Orotate + 5-Phospho-alpha-D-ribose 1-diphosphate => Orotidine 5'-phosphate. Orotidine 5'-phosphate + Diphosphate <=> Orotate + 5-Phospho-alpha-D-ribose 1-diphosphate (R01870, EC 2.4.2.10). Catalysed by uridine monophosphate synthetase: r-l (106107160).
6. Orotidine 5'-phosphate => UMP. Orotidine 5'-phosphate <=> UMP + CO2 (R00965, EC 4.1.1.23). Catalysed by uridine monophosphate synthetase: r-l.

[Reaction sequence 10 (genes listed for only part of it)]
1. L-Glutamyl-tRNA(Glu) => (S)-4-Amino-5-oxopentanoate. Reaction R04109. No gene is listed for this step.
2. (S)-4-Amino-5-oxopentanoate => 5-Aminolevulinate. Reaction R02272. No gene is listed for this step.
3. 5-Aminolevulinate => Porphobilinogen. Reaction R00036 (Hsc70-3), as in step 2 of reaction sequence 1.
4. Porphobilinogen => Hydroxymethylbilane. Reaction R00084 (l(3)02640), as in step 3 of reaction sequence 1.
5. Hydroxymethylbilane => Uroporphyrinogen III. Reaction R03165 (Uros1), as in step 4 of reaction sequence 1.
6. Uroporphyrinogen III => Coproporphyrinogen III. Reaction R03197 (Urod), as in step 5 of reaction sequence 1.
7. Coproporphyrinogen III => Coproporphyrin III. Coproporphyrinogen III + 3 Oxygen <=> Coproporphyrin III + 3 Hydrogen peroxide (R04178, EC 1.3.3.15). Catalysed by protoporphyrinogen/coproporphyrinogen III oxidase: Ppox.
8. Coproporphyrin III => Fe-coproporphyrin III. Fe-coproporphyrin III + 2 H+ <=> Coproporphyrin III + Fe2+ (R11329, EC 4.99.1.9). Catalysed by protoporphyrin/coproporphyrin ferrochelatase: FeCH.
9. Fe-coproporphyrin III => Heme. Reaction R11522. No gene is listed for this step.

[Reaction sequence 11 (genes listed for only part of it)]
1. L-Tryptophan => L-Formylkynurenine. L-Tryptophan + Oxygen <=> L-Formylkynurenine (R00678, EC 1.13.11.11). Catalysed by tryptophan 2,3-dioxygenase: vermilion (106105533).
2. L-Formylkynurenine => L-Kynurenine. L-Formylkynurenine + H2O <=> Formate + L-Kynurenine (R01959, EC 3.5.1.9). Catalysed by arylformamidase: 106108108.
3. L-Kynurenine => 3-Hydroxy-L-kynurenine. L-Kynurenine + Oxygen + NADPH + H+ <=> 3-Hydroxy-L-kynurenine + NADP+ + H2O (R01960, EC 1.14.13.9). Catalysed by kynurenine 3-monooxygenase: cn (106104700).
4. 3-Hydroxy-L-kynurenine => 3-Hydroxyanthranilate. 3-Hydroxy-L-kynurenine + H2O <=> 3-Hydroxyanthranilate + L-Alanine (R02668, EC 3.7.1.3). Catalysed by kynureninase: Kynu (106106466).
5. 3-Hydroxyanthranilate => 2-Amino-3-carboxymuconate semialdehyde. Reaction R02665. No gene is listed for this step.
6. 2-Amino-3-carboxymuconate semialdehyde => Quinolinate. Quinolinate + H2O <=> 2-Amino-3-carboxymuconate semialdehyde (R04293). Non-enzymatic.
7. Quinolinate => Nicotinate D-ribonucleotide. Reaction R03348. No gene is listed for this step.
8. Nicotinate D-ribonucleotide => Deamino-NAD+. ATP + Nicotinate D-ribonucleotide <=> Diphosphate + Deamino-NAD+ (R03005, EC 2.7.7.1, 2.7.7.18). Catalysed by nicotinamide mononucleotide adenylyltransferase: Nmnat (106105975).
9. Deamino-NAD+ => NAD+. ATP + Deamino-NAD+ + L-Glutamine + H2O <=> AMP + Diphosphate + NAD+ + L-Glutamate (R00257, EC 6.3.5.1). Catalysed by NAD+ synthase (glutamine-hydrolysing): Nadsyn (106100379).

[Reaction sequence 12]
1. Octanoyl-[acp] => [Lipoyl-carrier protein E2]-N6-octanoyl-L-lysine. Octanoyl-[acp] + Lipoyl-carrier protein E2 <=> [Lipoyl-carrier protein E2]-N6-octanoyl-L-lysine + Acyl-carrier protein (R12427, EC 2.3.1.181). Catalysed by lipoyltransferase 1: Lipt1.
2. [Lipoyl-carrier protein E2]-N6-octanoyl-L-lysine => Enzyme N6-(dihydrolipoyl)lysine. [Lipoyl-carrier protein E2]-N6-octanoyl-L-lysine + [Fe-S] cluster scaffold protein carrying a [4Fe-4S]2+ cluster + 2 S-Adenosyl-L-methionine + 2 Reduced [2Fe-2S] ferredoxin + 8 H+ <=> Enzyme N6-(dihydrolipoyl)lysine + [Fe-S] cluster scaffold protein + 2 Hydrogen sulfide + 4 Fe2+ + 2 L-Methionine + 2 5'-Deoxyadenosine + 2 Oxidized [2Fe-2S] ferredoxin (R12423, EC 2.8.1.8). Catalysed by lipoyl synthase: Las.
3. From the substrate of step 1: Octanoyl-[acp] => [Glycine cleavage system H]-N6-octanoyl-L-lysine. Reaction R12428 (Lipt2), as in step 1 of reaction sequence 5.
4. [Glycine cleavage system H]-N6-octanoyl-L-lysine => Dihydrolipoylprotein. Reaction R12424 (Las), as in step 2 of reaction sequence 5.

[Reaction sequence 13 (genes listed for only part of it)]
1. GTP => (8S)-3',8-Cyclo-7,8-dihydroguanosine 5'-triphosphate. GTP + S-Adenosyl-L-methionine + Reduced acceptor <=> (8S)-3',8-Cyclo-7,8-dihydroguanosine 5'-triphosphate + 5'-Deoxyadenosine + L-Methionine + Acceptor (R09394, EC 4.1.99.22). Catalysed by GTP 3',8-cyclase: Mocs1 (106105765).
2. (8S)-3',8-Cyclo-7,8-dihydroguanosine 5'-triphosphate => Precursor Z. Reaction R11372. No gene is listed for this step.
3. Precursor Z => Molybdopterin. Precursor Z + 2 Thiocarboxy-[sulfur-carrier protein] <=> Molybdopterin + 2 Sulfur-carrier protein (R09395, EC 2.8.1.12). Catalysed by molybdopterin synthase catalytic subunit: Mocs2B (106100945).
4. Molybdopterin => Adenylated molybdopterin. ATP + Molybdopterin <=> Diphosphate + Adenylated molybdopterin (R09726, EC 2.7.7.75). Catalysed by gephyrin: cin (106109728).
5. Adenylated molybdopterin => Molybdoenzyme molybdenum cofactor. Adenylated molybdopterin + Molybdate <=> Molybdoenzyme molybdenum cofactor + AMP + H2O (R09735, EC 2.10.1.1). Catalysed by gephyrin: cin.

[Further reactions]
* L-Glutamate => L-Glutamyl-tRNA(Glu). tRNA(Glu) + L-Glutamate + ATP <=> L-Glutamyl-tRNA(Glu) + Diphosphate + AMP (R05578, EC 6.1.1.17). Catalysed by glutamyl-tRNA synthetase: GluRS-m (106111203); bifunctional glutamyl/prolyl-tRNA synthetase: GluProRS (106110422).
* Malonyl-[acp] methyl ester => 3-Ketoglutaryl-[acp] methyl ester. Malonyl-[acp] methyl ester + Malonyl-[acyl-carrier protein] <=> 3-Ketoglutaryl-[acp] methyl ester + CO2 + Acyl-carrier protein (R10115, EC 2.3.1.179). Catalysed by 3-oxoacyl-[acyl-carrier-protein] synthase II: 106109360.
* Glutaryl-[acp] methyl ester => 3-Ketopimeloyl-[acp] methyl ester. Glutaryl-[acp] methyl ester + Malonyl-[acyl-carrier protein] <=> 3-Ketopimeloyl-[acp] methyl ester + CO2 + Acyl-carrier protein (R10119, EC 2.3.1.179). Catalysed by 3-oxoacyl-[acyl-carrier-protein] synthase II: 106109360.
* Riboflavin => FMN. ATP + Riboflavin <=> ADP + FMN (R00549, EC 2.7.1.26). Catalysed by riboflavin kinase: Rfk (106104248).
* FMN => FAD. ATP + FMN <=> Diphosphate + FAD (R00161, EC 2.7.7.2). Catalysed by FAD synthetase: 106100184.
* 5-Methoxy-2-methyl-3-(all-trans-polyprenyl)benzene-1,4-diol => 3-Demethylubiquinol. 5-Methoxy-2-methyl-3-(all-trans-polyprenyl)benzene-1,4-diol + Reduced acceptor + Oxygen <=> 3-Demethylubiquinol + Acceptor + H2O (R12067, EC 1.14.99.60). Catalysed by 3-demethoxyubiquinol 3-hydroxylase: Coq7.
* D-Fructose 6-phosphate => D-Mannose 6-phosphate. D-Mannose 6-phosphate <=> D-Fructose 6-phosphate (R00772, EC 5.3.1.8). Catalysed by mannose-6-phosphate isomerase: Mpi (106104309).
* D-Mannose 6-phosphate <=> D-Mannose 1-phosphate (R01818, EC 5.4.2.8). Catalysed by phosphomannomutase: Pmm2 (106107269).
* D-Mannose 1-phosphate => GDP-mannose. GTP + D-Mannose 1-phosphate <=> Diphosphate + GDP-mannose (R00885, EC 2.7.7.13). Catalysed by mannose-1-phosphate guanylyltransferase: Gmppa (106103110), Gmppb (106104313).
* Dihydropteroate => Dihydrofolate. ATP + Dihydropteroate + L-Glutamate <=> ADP + Orthophosphate + Dihydrofolate (R02237, EC 6.3.2.17). Catalysed by folylpolyglutamate synthase: 106108084.
* Dihydrofolate <=> Tetrahydrofolate. Tetrahydrofolate + NAD+ <=> Dihydrofolate + NADH + H+ (R00936, EC 1.5.1.3). Catalysed by dihydrofolate reductase: Dhfr (106101821).
* Dihydrofolate <=> Tetrahydrofolate. Tetrahydrofolate + NADP+ <=> Dihydrofolate + NADPH + H+ (R00939, EC 1.5.1.3). Catalysed by dihydrofolate reductase: Dhfr.
* 2-Oxo-3-hydroxy-4-phosphobutanoate <=> O-Phospho-4-hydroxy-L-threonine. O-Phospho-4-hydroxy-L-threonine + 2-Oxoglutarate <=> 2-Oxo-3-hydroxy-4-phosphobutanoate + L-Glutamate (R05085, EC 2.6.1.52). Catalysed by phosphoserine aminotransferase: Psat1 (106103608).
* Pyridoxine phosphate => Pyridoxal phosphate. Pyridoxine phosphate + Oxygen <=> Hydrogen peroxide + Pyridoxal phosphate (R00278, EC 1.4.3.5). Catalysed by pyridoxamine 5'-phosphate oxidase: Pnpo (106107557).
* (R)-4'-Phosphopantothenoyl-L-cysteine => Pantetheine 4'-phosphate. (R)-4'-Phosphopantothenoyl-L-cysteine <=> Pantetheine 4'-phosphate + CO2 (R03269, EC 4.1.1.36). Catalysed by phosphopantothenoylcysteine decarboxylase: Ppcdc (106108843).
* Pantetheine 4'-phosphate => Dephospho-CoA. ATP + Pantetheine 4'-phosphate <=> Diphosphate + Dephospho-CoA (R03035, EC 2.7.7.3). Catalysed by phosphopantetheine adenylyltransferase / dephospho-CoA kinase: Ppat-Dpck (106108635).
* Thiamin monophosphate => Thiamine. Thiamin monophosphate + H2O <=> Thiamine + Orthophosphate (R02135, EC 3.1.3.1). Catalysed by alkaline phosphatase: 106099377, Alp12 (106101608), 106108651, 106108658, 106110680, 106110681, 106110774.
* Thiamine => Thiamin diphosphate. ATP + Thiamine <=> AMP + Thiamin diphosphate (R00619, EC 2.7.6.2). Catalysed by thiamine pyrophosphokinase: 106103543.
* L-Valine <=> 3-Methyl-2-oxobutanoic acid. L-Valine + 2-Oxoglutarate <=> 3-Methyl-2-oxobutanoic acid + L-Glutamate (R01214, EC 2.6.1.42). Catalysed by branched-chain amino acid aminotransferase: Bcat (106103390).
* Pantothenate => D-4'-Phosphopantothenate. ATP + Pantothenate <=> ADP + D-4'-Phosphopantothenate (R03018, EC 2.7.1.33). Catalysed by type II pantothenate kinase: fbl (106101259), 106111221.
* Dephospho-CoA => CoA. ATP + Dephospho-CoA <=> ADP + CoA (R00130, EC 2.7.1.24). Catalysed by phosphopantetheine adenylyltransferase / dephospho-CoA kinase: Ppat-Dpck.
* 3-Aminopropanal => beta-Alanine. 3-Aminopropanal + NAD+ + H2O <=> beta-Alanine + NADH + H+ (R00904, EC 1.2.1.3). Catalysed by aldehyde dehydrogenase (NAD+): Aldh-III (106102463), 106103574, 106103769, 106103807, 106103809, Aldh (106104868), 106106425, 106106668, 106106671.
* 7,8-Dihydroneopterin 3'-triphosphate => 7,8-Dihydroneopterin. 7,8-Dihydroneopterin 3'-triphosphate + 3 H2O <=> 7,8-Dihydroneopterin + 3 Orthophosphate (R04620, EC 3.1.3.1). Catalysed by alkaline phosphatase: 106099377, Alp12, 106108651, 106108658, 106110680, 106110681, 106110774.
* Phylloquinol => Vitamin K1 epoxide. Gla protein + Vitamin K1 epoxide + H2O <=> Gla protein precursor + Phylloquinol + CO2 + Oxygen (R05144, EC 4.1.1.90). Catalysed by vitamin K-dependent gamma-carboxylase: 106102403.
* Vitamin K1 epoxide => Phylloquinone. Phylloquinone + Oxidized dithiothreitol + H2O <=> Vitamin K1 epoxide + Dithiothreitol (R03511, EC 1.17.4.4). Catalysed by vitamin-K-epoxide reductase (warfarin-sensitive): Vkor (106108589).
* Heme => Heme O. Heme + H2O + trans,trans-Farnesyl diphosphate <=> Heme O + Diphosphate (R07411, EC 2.5.1.141). Catalysed by heme o synthase: Cox10 (106104757).
* Heme O => Heme A. Heme O + H2O + 2 Acceptor <=> Heme A + 2 Reduced acceptor (R07412, EC 1.17.99.9). Catalysed by heme a synthase: 106109909.
* GTP => 7,8-Dihydroneopterin 3'-triphosphate. GTP + H2O <=> 7,8-Dihydroneopterin 3'-triphosphate + Formate (R00424, EC 3.5.4.16). Catalysed by GTP cyclohydrolase IA: Pu (106099802).
* 7,8-Dihydroneopterin 3'-triphosphate => 6-Pyruvoyltetrahydropterin. 7,8-Dihydroneopterin 3'-triphosphate <=> 6-Pyruvoyltetrahydropterin + Triphosphate (R04286, EC 4.2.3.12). Catalysed by 6-pyruvoyltetrahydropterin/6-carboxytetrahydropterin synthase: purple (106099341).
* 6-Pyruvoyltetrahydropterin => Tetrahydrobiopterin. Tetrahydrobiopterin + 2 NADP+ <=> 6-Pyruvoyltetrahydropterin + 2 NADPH + 2 H+ (R08208, EC 1.1.1.153). Catalysed by sepiapterin reductase: Sptr (106110911).
* Menaquinol => 2,3-Epoxymenaquinone. 2,3-Epoxymenaquinone + Gla protein + H2O <=> Menaquinol + Gla protein precursor + CO2 + Oxygen (R09991, EC 4.1.1.90). Catalysed by vitamin K-dependent gamma-carboxylase: 106102403.
* 2,3-Epoxymenaquinone => Menaquinone. 2,3-Epoxymenaquinone + Dithiothreitol <=> Menaquinone + Oxidized dithiothreitol + H2O (R09992, EC 1.17.4.4). Catalysed by vitamin-K-epoxide reductase (warfarin-sensitive): Vkor.
* NAD+ => NADP+. ATP + NAD+ <=> ADP + NADP+ (R00104, EC 2.7.1.23). Catalysed by NAD+ kinase: Nadk2 (106101796), 106105161.
* Dihydrofolate <=> Folate. Dihydrofolate + NAD+ <=> Folate + NADH + H+ (R02235, EC 1.5.1.3). Catalysed by dihydrofolate reductase: Dhfr.
* Folate => Tetrahydrofolate. Tetrahydrofolate + 2 NAD+ <=> Folate + 2 NADH + 2 H+ (R00937, EC 1.5.1.3). Catalysed by dihydrofolate reductase: Dhfr.
* Tetrahydrofolate <=> THF-L-glutamate. ATP + Tetrahydrofolate + L-Glutamate <=> ADP + Orthophosphate + THF-L-glutamate (R00942, EC 6.3.2.17). Catalysed by folylpolyglutamate synthase: 106108084.
* Folate => Tetrahydrofolate. Tetrahydrofolate + 2 NADP+ <=> Folate + 2 NADPH + 2 H+ (R00940, EC 1.5.1.3). Catalysed by dihydrofolate reductase: Dhfr.
* Dihydrofolate <=> Folate. Dihydrofolate + NADP+ <=> Folate + NADPH + H+ (R02236, EC 1.5.1.3). Catalysed by dihydrofolate reductase: Dhfr.
* Enzyme N6-(dihydrolipoyl)lysine <=> Enzyme N6-(lipoyl)lysine. Enzyme N6-(dihydrolipoyl)lysine + NAD+ <=> Enzyme N6-(lipoyl)lysine + NADH + H+ (R07618, EC 1.8.1.4). Catalysed by dihydrolipoyl dehydrogenase: DLDH (106100662).
* Pyridoxal <=> Pyridoxal phosphate. Pyridoxal phosphate + H2O <=> Pyridoxal + Orthophosphate (R00173, EC 3.1.3.74). Catalysed by pyridoxal phosphate phosphatase PHOSPHO2: 106107670.
* Pyridoxal <=> Pyridoxal phosphate. ATP + Pyridoxal <=> ADP + Pyridoxal phosphate (R00174, EC 2.7.1.35). Catalysed by pyridoxine kinase: Pdxk (106108627).
* L-Methionine => S-Adenosyl-L-methionine. Orthophosphate + Diphosphate + S-Adenosyl-L-methionine <=> ATP + L-Methionine + H2O (R00177, EC 2.5.1.6). Catalysed by S-adenosylmethionine synthetase: Sam-S (106103466).
* Nicotinate => Nicotinate D-ribonucleotide. Nicotinate D-ribonucleotide + Diphosphate + ADP + Orthophosphate <=> Nicotinate + 5-Phospho-alpha-D-ribose 1-diphosphate + ATP + H2O + H+ (R01724, EC 6.3.4.21). Catalysed by nicotinate phosphoribosyltransferase: Naprt (106100747).
* Pyridoxine <=> Pyridoxine phosphate. ATP + Pyridoxine <=> ADP + Pyridoxine phosphate (R01909, EC 2.7.1.35). Catalysed by pyridoxine kinase: Pdxk.
* Pyridoxine <=> Pyridoxine phosphate. Pyridoxine + Orthophosphate <=> Pyridoxine phosphate + H2O (R01911, EC 3.1.3.74). Catalysed by pyridoxal phosphate phosphatase PHOSPHO2: 106107670.
* Retinol <=> Retinal. Retinol + NAD+ <=> Retinal + NADH + H+ (R02124, EC 1.1.1.105). Catalysed by all-trans-retinol dehydrogenase (NAD+): 106099226, 106099366, 106110871, 106110917.
* 3-(4-Hydroxyphenyl)pyruvate => Homogentisate. 3-(4-Hydroxyphenyl)pyruvate + Oxygen <=> Homogentisate + CO2 (R02521, EC 1.13.11.27). Catalysed by 4-hydroxyphenylpyruvate dioxygenase: 106107525, 106107558.
* L-Cysteine => [Enzyme]-S-sulfanylcysteine. [Enzyme]-cysteine + L-Cysteine <=> [Enzyme]-S-sulfanylcysteine + L-Alanine (R07460, EC 2.8.1.7). Catalysed by cysteine desulfurase: Nfs1 (106099881).
* Retinol <=> Retinal. Retinol + NADP+ <=> Retinal + NADPH + H+ (R08379, EC 1.1.1.300). Catalysed by retinol dehydrogenase 12: 106105042, 106108149, 106111126; retinol dehydrogenase 13: 106105043.
* 7,8-Dihydrobiopterin => Tetrahydrobiopterin. Tetrahydrobiopterin + NADP+ <=> 7,8-Dihydrobiopterin + NADPH + H+ (R11765, EC 1.5.1.3). Catalysed by dihydrofolate reductase: Dhfr.
* THF-polyglutamate <=> THF-polyglutamate. ATP + THF-polyglutamate(n) + L-Glutamate <=> ADP + Orthophosphate + THF-polyglutamate(n+1) (R04241, EC 6.3.2.17). Catalysed by folylpolyglutamate synthase: 106108084.
* THF-polyglutamate => Tetrahydrofolate. THF-polyglutamate + (n-1) H2O <=> Tetrahydrofolate + (n-1) L-Glutamate (R04242, EC 3.4.19.9). Catalysed by gamma-glutamyl hydrolase: 106104540.

This pathway is Biosynthesis of cofactors - Papilio polytes (common Mormon).
KEGG pathway ppot01240
Class: Pathway map

[Modules complete in this genome]
* Adenine ribonucleotide biosynthesis, IMP => ADP,ATP (M00049)
* Pyrimidine ribonucleotide biosynthesis, UMP => UDP/UTP,CDP/CTP (M00052)
* C1-unit interconversion, eukaryotes (M00141)
* Glutathione biosynthesis, glutamate => glutathione (M00118)
* Heme biosynthesis, animals and fungi, glycine => heme (M00868)
* Tetrahydrobiopterin biosynthesis, GTP => BH4 (M00842)
* Lipoic acid biosynthesis, eukaryotes, octanoyl-ACP => dihydrolipoyl-H (M00882)
* Lipoic acid biosynthesis, animals and bacteria, octanoyl-ACP => dihydrolipoyl-H => dihydrolipoyl-E2 (M00883)
